One subsystem of output_orthofinder_from_HS (PaulineGHG/aucomana), a genome-scale metabolic model of an organism or community that the file does not name: 4 reactions and 4 genes.

reaction | equation | compartment | EC | gene rule | PMID
adenosylmethionine-8-amino-7-oxononanoate transaminase | S-adenosyl-L-methionine + (8S)-8-amino-7-oxononanoate <-> S-adenosyl-4-methylsulfanyl-2-oxobutanoate + (7R,8S)-diaminononanoate | cytosol | - | LF82_0233 | -
dethiobiotin synthase | (7R,8S)-diaminononanoate + CO2 + ATP -> dethiobiotin + phosphate + ADP + 3 H+ | cytosol | - | (LF82_3575) or (LF82_0236) | -
biotin synthase | S-adenosyl-L-methionine + a sulfurated + dethiobiotin + 2 a reduced [2Fe-2S] ferredoxin + H+ -> an unsulfurated + 4,5-secobiotin + 5'-deoxyadenosine + L-methionine + 2 an oxidized [2Fe-2S] ferredoxin | cytosol | - | LF82_0234 | -
biotin synthase | S-adenosyl-L-methionine + 4,5-secobiotin -> biotin + 5'-deoxyadenosine + L-methionine + H+ | cytosol | - | LF82_0234 | -

Subsystem: biotin biosynthesis from 8-amino-7-oxononanoate I